Generated by homology with MetaCyc database (JunGeng/Microbiota-D3): poly(ribitol phosphate) wall teichoic acid biosynthesis II (S. aureus)
Organism: Ruminococcaceae bacterium D16
3 reactions and 3 genes.

1. undecaprenyl-phosphate N-acetylglucosaminyl 1-phosphate transferase;UDP-N-acetylglucosaminemdashundecaprenyl-phosphate N-acetylglucosaminephosphotransferase, EC 2.7.8.33
   di-trans,octa-cis-undecaprenyl phosphate + UDP-N-acetyl-alpha-D-glucosamine -> N-acetyl-alpha-D-glucosaminyldiphospho-ditrans,octacis-undecaprenol + UMP  (system)
   Genes: WP_084203520.1
   Rhea 28091; KEGG R08856

2. N-acetylglucosaminyldiphosphoundecaprenol N-acetyl-beta-D-mannosaminyltransferase;UDP-N-acetylmannosamine transferase, EC 2.4.1.187
   N-acetyl-alpha-D-glucosaminyldiphospho-ditrans,octacis-undecaprenol + UDP-N-acetyl-alpha-D-mannosamine -> ManNAc-GlcNAc-PP-undecaprenol + H+ + UDP  (system)
   Genes: WP_008981465.1
   Rhea 16054; KEGG R05566

3. UDP-N-acetylglucosamine 2-epimerase;UDP-N-acetyl glucosamine 2-epimerase, EC 5.1.3.14
   UDP-N-acetyl-alpha-D-glucosamine <-> UDP-N-acetyl-alpha-D-mannosamine  (system)
   Genes: WP_040649006.1
   Rhea 17216; KEGG R00420

Genes: WP_084203520.1, WP_040649006.1, WP_008981465.1